One subsystem of Escherichia_coli_MODEL (pavan-kumar-s/community_modelling), a genome-scale metabolic model of Escherichia coli: 3 reactions and 5 genes.
The model file names no subsystems; reactions are grouped by the subsystem or pathway that their identifiers have in BiGG, VMH, KEGG or MetaCyc, so a group may be only a fragment of its pathway.

- H+ [extracellular space] + Thymidine [extracellular space] <=> H+ [cytosol] + Thymidine [cytosol]. Transport of thymidine, extracellular, encoded by Escherichia_coli.CDS.1539. MetaNetX MNXR104818.
- H+ [extracellular space] + Uridine [extracellular space] <=> H+ [cytosol] + Uridine [cytosol]. Uridine permease, encoded by Escherichia_coli.CDS.1539. MetaNetX MNXR105166.
- Phosphoenolpyruvate [cytosol] + CELB [extracellular space] <=> Pyruvate [cytosol] + cellobiose 6-phoshate [cytosol]. cellobiose transport via PEP:Pyr PTS, encoded by Escherichia_coli.CDS.129 or Escherichia_coli.CDS.1271 or Escherichia_coli.CDS.1271 or Escherichia_coli.CDS.128 or Escherichia_coli.CDS.127. MetaNetX MNXR142136.

Subsystem: Transport, periplasmatic